One subsystem of Model Exported from COBRA Toolbox (Porthmeus/MeMoMe), a genome-scale metabolic model of an organism or community that the file does not name: 11 reactions.

1. Ethanol:NAD+ oxidoreductase, EC 1.1.1.1, 1.1.1.71
   NAD + Ethanol ⇌ NADH + H+ + Acetaldehyde  (cytosol)

2. Acetaldehyde:NAD+ oxidoreductase, EC 1.2.1.3, 1.2.1.5
   H2O + NAD + Acetaldehyde → NADH + Acetate + 2 H+  (cytosol)

3. Acetate:CoA ligase (AMP-forming), EC 6.2.1.1
   ATP + CoA + Acetate → PPi + AMP + Acetyl-CoA  (cytosol)

4. pyruvate:ferredoxin 2-oxidoreductase (CoA-acetylating), EC 1.2.7.-, 1.2.7.1
   CO2 + Acetyl-CoA + H+ + 2 Reducedferredoxin → CoA + Pyruvate + 2 Oxidizedferredoxin  (cytosol)

5. Pyruvate:carbon-dioxide ligase (ADP-forming), EC 6.4.1.1
   ATP + Pyruvate + H2CO3 → ADP + Phosphate + Oxaloacetate + H+  (cytosol)

6. ATP:pyruvate,orthophosphate phosphotransferase, EC 2.7.9.1
   ATP + Phosphate + Pyruvate → PPi + AMP + Phosphoenolpyruvate + H+  (cytosol)

7. acetyl-CoA:phosphate acetyltransferase, EC 2.3.1.8
   Phosphate + Acetyl-CoA → CoA + Acetylphosphate  (cytosol) Closed in the default model.

8. ATP:acetate phosphotransferase, EC 2.7.2.1, 2.7.2.15
   ATP + Acetate ⇌ ADP + Acetylphosphate  (cytosol)

9. Acetyl-CoA:formate C-acetyltransferase, EC 2.3.1.54
   Acetyl-CoA + Formate → CoA + Pyruvate  (cytosol) Closed in the default model.

10. (S)-Malate:NADP+ oxidoreductase(oxaloacetate-decarboxylating), EC 1.1.1.40
   NADP + L-Malate → NADPH + CO2 + Pyruvate  (cytosol)

11. (S)-malate:NAD+ oxidoreductase (decarboxylating), EC 1.1.1.38, 1.1.1.39
   NAD + L-Malate → NADH + CO2 + Pyruvate  (cytosol)
   Note: KC added; hypothesis testing Closed in the default model.

Subsystem: (02) Pyruvate Metabolism